One subsystem of GCA_900200035.1 (dienerlab/2026_strain_course), a genome-scale metabolic model of an organism or community that the file does not name: 5 reactions and 5 genes.

1. ATP:nicotinamide-nucleotide adenylyltransferase, EC 2.7.7.1
   ATP + Nicotinamide ribonucleotide ⇌ PPi + NAD  (cytosol)
   Genes: FZTC01000014_1_135 or FZTC01000015_1_600

2. glycerone phosphate:iminosuccinate alkyltransferase (cyclizing), EC 2.5.1.72
   Iminoaspartate + Glycerone-phosphate → 2 H2O + Phosphate + Quinolinate  (cytosol)
   Genes: FZTC01000015_1_693

3. Nicotinate-nucleotide:pyrophosphate phosphoribosyltransferase (carboxylating), EC 2.4.2.19
   H+ + PRPP + Quinolinate → PPi + CO2 + Nicotinate ribonucleotide  (cytosol)
   Genes: FZTC01000014_1_263

4. ATP:nicotinamide-nucleotide adenylyltransferase, EC 2.7.7.1
   ATP + Nicotinate ribonucleotide ⇌ PPi + Deamido-NAD  (cytosol)
   Genes: FZTC01000014_1_135 or FZTC01000015_1_600

5. deamido-NAD+:ammonia ligase (AMP-forming), EC 6.3.1.5
   NH3 + ATP + Deamido-NAD → PPi + 2 H+ + AMP + NAD  (cytosol)
   Genes: FZTC01000017_1_311

Subsystem: NAD de novo biosynthesis IV (anaerobic)